Pseudomonas_SEED_model (SystemsBioinformatics/pub-data): Fatty Acid Degradation
Organism: Pseudomonas putida KT2440
7 reactions and 18 genes.
The model file names no subsystems; reactions are grouped by the subsystem or pathway that their identifiers have in BiGG, VMH, KEGG or MetaCyc, so a group may be only a fragment of its pathway.

- (S)-3-Hydroxybutyryl-CoA + NAD ⇌ H+ + Acetoacetyl-CoA + NADH in the cytosol_0. S 3 Hydroxybutanoyl CoA NAD plus oxidoreductase (EC 1.1.1.211, 1.1.1.35), encoded by ((PP_2136 or PP_2047) and unknown gene) or (PP_2047 or PP_2136). PROTEIN_ASSOCIATION:(((PP_2136 or PP_2047) and Unknown) or (PP_2047 or PP_2136))
- 2 Acetyl-CoA ⇌ CoA + Acetoacetyl-CoA in the cytosol_0. Acetyl CoA acetyl CoA C acetyltransferase (EC 2.3.1.9), encoded by PP_2215 or (PP_2137 or PP_3754 or PP_2051 or PP_0582 or PP_3355) or (PP_2051 or PP_4636 or PP_3754). PROTEIN_ASSOCIATION:(PP_2215 or (PP_2137 or PP_3754 or PP_2051 or PP_0582 or PP_3355) or (PP_2051 or PP_4636 or PP_3754))
- H+ + FAD + Glutaryl-CoA ⇌ FADH2 + CO2 + Crotonyl-CoA in the cytosol_0. Glutaryl CoA acceptor 2 3 oxidoreductase decarboxylating (EC 1.3.99.7), encoded by PP_0158. PROTEIN_ASSOCIATION:PP_0158
- FADH2 + Crotonyl-CoA → H+ + FAD + Butyryl-CoA in the cytosol_0. Butanoyl CoA oxygen 2 oxidoreductase (EC 1.3.3.6, 1.3.8.1, 1.3.99.-), encoded by PP_4064. PROTEIN_ASSOCIATION:PP_4064
- (S)-3-Hydroxybutyryl-CoA ⇌ H2O + Crotonyl-CoA in the cytosol_0. S 3 Hydroxybutanoyl CoA hydro lyase (EC 4.2.1.-, 4.2.1.17, 4.2.1.55), encoded by PP_3732 or PP_2047 or PP_2136. PROTEIN_ASSOCIATION:(PP_3732 or PP_2047 or PP_2136)
- NAD + 1-Alcohol ⇌ H+ + NADH + RCHO in the cytosol_0. primary (EC 1.1.1.1, 1.1.1.71), encoded by PP_2682 or PP_4760 or PP_2650 or PP_3839 or PP_2049 or PP_2426. PROTEIN_ASSOCIATION:(PP_2682 or PP_4760 or PP_2650 or PP_3839 or PP_2049 or PP_2426)
- (S)-3-Hydroxybutyryl-CoA ⇌ (R)-3-Hydroxybutanoyl-CoA in the cytosol_0. S 3 Hydroxybutanoyl CoA 3 epimerase (EC 5.1.2.3), encoded by (PP_2047 or PP_2136) or (PP_2047 or PP_2136). PROTEIN_ASSOCIATION:((PP_2047 or PP_2136) or (PP_2047 or PP_2136))

Genes: PP_2136, PP_2047, PP_2215, PP_2137, PP_3754, PP_2051, PP_0582, PP_3355, PP_4636, PP_0158, PP_4064, PP_2682, PP_4760, PP_2650, PP_3839, PP_2049, PP_2426, PP_3732